One subsystem of Path2Models BMID000000142191, a genome-scale metabolic model of Neisseria gonorrhoeae TCDC-NG08107: 1 reaction and 1 gene.
The model assigns no subsystems; reactions are grouped by the KEGG pathway of their KEGG reaction, so a group may be only a fragment of its pathway. Arrows are two-way because the pipeline did not curate directions.

1. dTDPglucose 4,6-hydro-lyase, EC 4.2.1.46
   H2O + dTDP-4-dehydro-6-deoxy-alpha-D-glucose <-> dTDP-alpha-D-glucose  (intracellular)
   Genes: NGTW08_1904

Subsystem: Biosynthesis of vancomycin group antibiotics